Membrane Lipid Metabolism in Bacillus subtilis subsp. subtilis str. 168
Subsystem of DoH1_transposed_filled_constrained (YahyaFarooqi/AntiGEM), a genome-scale metabolic model of Bacillus subtilis subsp. subtilis str. 168. It holds 17 reactions and 10 genes.
The model file names no subsystems; reactions are grouped by the subsystem or pathway that their identifiers have in BiGG, VMH, KEGG or MetaCyc, so a group may be only a fragment of its pathway.

- Acetyl-CoA + Butanoyl-CoA <=> 3-Oxohexanoyl-CoA + Coenzyme A in the cytosol. Acetyl-CoA C-acyltransferase (butanoyl-CoA) (r) (EC 2.3.1.9, 2.3.1.16), encoded by fadA [BSU32830].
- 3-Oxohexanoyl-CoA + H+ + Nicotinamide adenine dinucleotide - reduced <=> (S)-3-Hydroxyhexanoyl-CoA + Nicotinamide adenine dinucleotide in the cytosol. 3-hydroxyacyl-CoA dehydrogenase (3-oxohexanoyl-CoA) (EC 1.1.1.35, 1.1.1.211), encoded by fadN [BSU32840].
- (S)-3-Hydroxyhexanoyl-CoA <=> H2O + Trans-Hex-2-enoyl-CoA in the cytosol. 3-hydroxyacyl-CoA dehydratase (3-hydroxyhexanoyl-CoA) (EC 4.2.1.17, 4.2.1.74), encoded by fadB [BSU28540] or ldeF [BSU18220].
- Acetyl-CoA + Hexanoyl-CoA (n-C6:0CoA) <=> 3-Oxooctanoyl-CoA + Coenzyme A in the cytosol. Acetyl-CoA C-acyltransferase (hexanoyl-CoA) (r) (EC 2.3.1.9), encoded by fadA [BSU32830].
- 3-Oxooctanoyl-CoA + H+ + Nicotinamide adenine dinucleotide - reduced => (S)-3-Hydroxyoctanoyl-CoA + Nicotinamide adenine dinucleotide in the cytosol. 3-hydroxyacyl-CoA dehydrogenase (3-oxooctanoyl-CoA) (EC 1.1.1.35, 1.1.1.211), encoded by fadN [BSU32840].
- (S)-3-Hydroxyoctanoyl-CoA <=> H2O + Trans-Oct-2-enoyl-CoA in the cytosol. 3-hydroxyacyl-CoA dehydratase (3-hydroxyoctanoyl-CoA) (EC 4.2.1.17, 4.2.1.74), encoded by ldeF [BSU18220] or fadB [BSU28540].
- Acetyl-CoA + Octanoyl-CoA (n-C8:0CoA) <=> 3-Oxodecanoyl-CoA + Coenzyme A in the cytosol. Acetyl-CoA C-acyltransferase (octanoyl-CoA) (r) (EC 2.3.1.9, 2.3.1.16), encoded by fadA [BSU32830].
- 3-Oxodecanoyl-CoA + H+ + Nicotinamide adenine dinucleotide - reduced => (S)-3-Hydroxydecanoyl-CoA + Nicotinamide adenine dinucleotide in the cytosol. 3-hydroxyacyl-CoA dehydrogenase (3-oxodecanoyl-CoA) (EC 1.1.1.35, 1.1.1.211), encoded by fadN [BSU32840].
- (S)-3-Hydroxydecanoyl-CoA <=> Trans-Dec-2-enoyl-CoA + H2O in the cytosol. 3-hydroxyacyl-CoA dehydratase (3-hydroxydecanoyl-CoA) (EC 4.2.1.17, 4.2.1.74), encoded by ldeF [BSU18220] or fadB [BSU28540].
- Acetyl-CoA + Tetradecanoyl-CoA (n-C14:0CoA) <=> 3-Oxohexadecanoyl-CoA + Coenzyme A in the cytosol. Acetyl-CoA C-acyltransferase (tetradecanoyl-CoA) (r) (EC 2.3.1.9, 2.3.1.16, 2.3.1.155), encoded by fadA [BSU32830].
- 3-Oxohexadecanoyl-CoA + H+ + Nicotinamide adenine dinucleotide - reduced => (S)-3-Hydroxyhexadecanoyl-CoA + Nicotinamide adenine dinucleotide in the cytosol. 3-hydroxyacyl-CoA dehydrogenase (3-oxohexadecanoyl-CoA) (EC 1.1.1.35, 1.1.1.211), encoded by fadN [BSU32840].
- (S)-3-Hydroxyhexadecanoyl-CoA <=> H2O + Trans-Hexadec-2-enoyl-CoA in the cytosol. 3-hydroxyacyl-CoA dehydratase (3-hydroxyhexadecanoyl-CoA) (EC 4.2.1.17, 4.2.1.74), encoded by ldeF [BSU18220] or fadB [BSU28540].
- 2 Acetyl-CoA <=> Acetoacetyl-CoA + Coenzyme A in the cytosol. Acetyl-CoA C-acetyltransferase (EC 2.3.1.9), encoded by mmgA [BSU24170].
- Acetyl-CoA + ATP + Bicarbonate => ADP + H+ + Malonyl CoA + Phosphate in the cytosol. Acetyl-CoA carboxylase (EC 6.4.1.2), encoded by accA [BSU29200] and accD [BSU29210] and accB [BSU24350] and accC [BSU24340] and birA [BSU22440].
- 3-Oxododecanoyl-CoA + H+ + Nicotinamide adenine dinucleotide - reduced => (S)-3-Hydroxydodecanoyl-CoA + Nicotinamide adenine dinucleotide in the cytosol. 3-hydroxyacyl-CoA dehydrogenase (3-oxododecanoyl-CoA) (EC 1.1.1.35, 1.1.1.211), encoded by fadN [BSU32840].
- 3-Oxotetradecanoyl-CoA + H+ + Nicotinamide adenine dinucleotide - reduced => (S)-3-Hydroxytetradecanoyl-CoA + Nicotinamide adenine dinucleotide in the cytosol. 3-hydroxyacyl-CoA dehydrogenase (3-oxotetradecanoyl-CoA) (EC 1.1.1.35, 1.1.1.211), encoded by fadN [BSU32840].
- (S)-3-Hydroxytetradecanoyl-CoA <=> H2O + Trans-Tetradec-2-enoyl-CoA in the cytosol. 3-hydroxyacyl-CoA dehydratase (3-hydroxytetradecanoyl-CoA) (EC 4.2.1.17, 4.2.1.74), encoded by ldeF [BSU18220] or fadB [BSU28540].

Genes: fadA, mmgA, accA, accD, accB, accC, birA, fadN, fadB, ldeF